Elusimicrobium_minutum_Pei191_SEED_model (yw595/SEED): MLST
Organism: Elusimicrobium minutum Pei191
3 reactions and 2 genes.

1. ATP:(d)GMP phosphotransferase (rxn01509), EC 2.7.4.8
   ATP + dGMP ⇌ ADP + dGDP  (cytosol)
   Genes: peg.882

2. ATP:(d)GMP phosphotransferase (rxn00239), EC 2.7.4.8
   ATP + GMP ⇌ ADP + GDP  (cytosol)
   Genes: peg.882

3. D-Glyceraldehyde-3-phosphate ketol-isomerase (rxn00747), EC 5.3.1.1
   Glyceraldehyde3-phosphate ⇌ Glycerone-phosphate  (cytosol)
   Genes: peg.157